One subsystem of fll2_transposed_filled_constrained (YahyaFarooqi/AntiGEM), a genome-scale metabolic model of Bacillus subtilis subsp. subtilis str. 168: 10 reactions and 14 genes.
The model file names no subsystems; reactions are grouped by the subsystem or pathway that their identifiers have in BiGG, VMH, KEGG or MetaCyc, so a group may be only a fragment of its pathway.

- D-Glucose 6-phosphate → D-Fructose 6-phosphate in the cytosol. Glucose-6-phosphate isomerase (EC 5.3.1.9), encoded by pgi.
- ATP + D-Fructose 6-phosphate → ADP + D-Fructose 1,6-bisphosphate + H+ in the cytosol. Phosphofructokinase (EC 2.7.1.11), encoded by pfkA.
- D-Fructose 1,6-bisphosphate → Dihydroxyacetone phosphate + Glyceraldehyde 3-phosphate in the cytosol. Fructose-bisphosphate aldolase (EC 4.1.2.13), encoded by iolJ or fbaA.
- Dihydroxyacetone phosphate → Glyceraldehyde 3-phosphate in the cytosol. Triose-phosphate isomerase (EC 5.3.1.1), encoded by tpiA.
- Glyceraldehyde 3-phosphate + NAD+ + Phosphate → 3-Phospho-D-glyceroyl phosphate + H+ + NADH in the cytosol. Glyceraldehyde-3-phosphate dehydrogenase (EC 1.2.1.12, 1.2.1.59), encoded by gapA.
- 3-Phospho-D-glyceroyl phosphate + ADP → 3-Phospho-D-glycerate + ATP in the cytosol. Phosphoglycerate kinase (EC 2.7.2.3), encoded by pgk.
- 3-Phospho-D-glycerate → D-Glycerate 2-phosphate in the cytosol. Phosphoglycerate mutase (EC 5.4.2.1, 5.4.2.11, 5.4.2.12), encoded by pgm.
- D-Glycerate 2-phosphate → H2O + Phosphoenolpyruvate in the cytosol. Enolase (EC 4.2.1.11), encoded by eno.
- ADP + H+ + Phosphoenolpyruvate → ATP + Pyruvate in the cytosol. Pyruvate kinase (EC 2.7.1.40), encoded by pyk.
- CoA + NAD+ + Pyruvate → Acetyl-CoA + CO2 + NADH in the cytosol. Pyruvate dehydrogenase (EC 1.8.1.4, 1.2.1.51, 1.2.4.1, 2.3.1.12), encoded by pdhA and pdhB and pdhC and pdhD.

Genes: iolJ, fbaA, gapA, eno, pgi, pyk, tpiA, pdhA, pdhB, pdhC, pdhD, pfkA, pgk, pgm

Subsystem: Glycolysis / Gluconeogenesis